Nucleotide salvage pathway in Cutibacterium acnes HL030PA1
Subsystem of AGORA2 Cutibacterium acnes HL030PA1, a genome-scale metabolic model of Cutibacterium acnes HL030PA1, version 2.01. It holds 4 reactions and 7 genes.

- Adenine + 5-Phospho-alpha-D-ribose 1-diphosphate => AMP + Diphosphate in the cytosol. Adenine Phosphoribosyltransferase (EC 2.4.2.7, 2.4.2.8), encoded by WP_002517735.1 or HMPREF9601_RS01470.
- Guanine + 5-Phospho-alpha-D-ribose 1-diphosphate => GMP + Diphosphate in the cytosol. Guanine Phosphoribosyltransferase (EC 2.4.2.22, 2.4.2.7, 2.4.2.8), encoded by HMPREF9601_RS03870 or HMPREF9601_RS07705.
- Hypoxanthine + 5-Phospho-alpha-D-ribose 1-diphosphate => IMP + Diphosphate in the cytosol. Hypoxanthine Phosphoribosyltransferase (Hypoxanthine) (EC 2.4.2.8), encoded by HMPREF9601_RS03870.
- 5-Phospho-alpha-D-ribose 1-diphosphate + uracil => Diphosphate + UMP in the cytosol. uracil phosphoribosyltransferase (EC 2.4.2.9), encoded by (HMPREF9601_RS05425 or WP_002514629.1 or HMPREF9601_RS00635) and HMPREF9601_RS00635.